# Alanine, aspartate and glutamate metabolism - Salmonella enterica subsp. enterica serovar Agona SL483
KEGG pathway sea00250
Organism: Salmonella enterica subsp. enterica serovar Agona SL483 (Prokaryotes > Bacteria > Enterobacteria > Salmonella)
The steps and any description are KEGG's general ones. This genome's genes are matched to them by orthology.
Class: Metabolism > Amino acid metabolism

GABA (gamma-Aminobutyrate) shunt (module M00027, partly present):
1. L-Glutamate => 4-Aminobutanoate. Reaction R00261. No gene is listed for this step.
2. 4-Aminobutanoate <=> Succinate semialdehyde. 4-Aminobutanoate + 2-Oxoglutarate <=> Succinate semialdehyde + L-Glutamate (R01648, EC 2.6.1.19). Catalysed by 4-aminobutyrate aminotransferase / (S)-3-amino-2-methylpropionate transaminase / 5-aminovalerate transaminase: gabT (SeAg_B2905).
3. Succinate semialdehyde => Succinate. Succinate semialdehyde + NAD+ + H2O <=> Succinate + NADH + H+ (R00713, EC 1.2.1.16, 1.2.1.24). Catalysed by succinate-semialdehyde dehydrogenase / glutarate-semialdehyde dehydrogenase: SeAg_B2904, SeAg_B4853; succinate-semialdehyde dehydrogenase: SeAg_B1646. Alternatively: Succinate semialdehyde + NADP+ + H2O <=> Succinate + NADPH + H+ (R00714, EC 1.2.1.16, 1.2.1.79). Catalysed by succinate-semialdehyde dehydrogenase / glutarate-semialdehyde dehydrogenase: SeAg_B2904, SeAg_B4853; succinate-semialdehyde dehydrogenase: SeAg_B1646.

Further reactions:
* L-Glutamate <=> Ammonia + 2-Oxoglutarate. L-Glutamate + NAD+ + H2O <=> 2-Oxoglutarate + Ammonia + NADH + H+ (R00243, EC 1.4.1.3). Catalysed by glutamate dehydrogenase (NAD(P)+): SeAg_B1339.
* L-Glutamate <=> Ammonia + 2-Oxoglutarate. L-Glutamate + NADP+ + H2O <=> 2-Oxoglutarate + Ammonia + NADPH + H+ (R00248, EC 1.4.1.13, 1.4.1.3, 1.4.1.4). Catalysed by glutamate dehydrogenase (NAD(P)+): SeAg_B1339; glutamate dehydrogenase (NADP+): gdhA (SeAg_B1876); glutamate synthase (NADPH) small chain: gltD (SeAg_B3522).
* L-Glutamine + 2-Oxoglutarate => L-Glutamate. 2 L-Glutamate + NADP+ <=> L-Glutamine + 2-Oxoglutarate + NADPH + H+ (R00114, EC 1.4.1.13). Catalysed by glutamate synthase (NADPH) small chain: gltD.
* L-Glutamate => L-Glutamine. ATP + L-Glutamate + Ammonia <=> ADP + Orthophosphate + L-Glutamine (R00253, EC 6.3.1.2). Catalysed by glutamine synthetase: glnA (SeAg_B4239).
* L-Glutamine => Ammonia + L-Glutamate. L-Glutamine + H2O <=> L-Glutamate + Ammonia (R00256, EC 3.5.1.2, 6.3.5.5). Catalysed by glutaminase: SeAg_B1645; carbamoyl-phosphate synthase large subunit: carB (SeAg_B0074); carbamoyl-phosphate synthase small subunit: carA (SeAg_B0073).
* L-Glutamine => Carbamoyl phosphate. 2 ATP + L-Glutamine + HCO3- + H2O <=> 2 ADP + Orthophosphate + L-Glutamate + Carbamoyl phosphate (R00575, EC 6.3.5.5). Catalysed by carbamoyl-phosphate synthase large subunit: carB; carbamoyl-phosphate synthase small subunit: carA.
* 2-Oxoglutaramate => 2-Oxoglutarate. 2-Oxoglutaramate + H2O <=> 2-Oxoglutarate + Ammonia (R00269, EC 3.5.1.3). Catalysed by omega-amidase: SeAg_B0342.
* L-Glutamine => D-Glucosamine 6-phosphate. L-Glutamine + D-Fructose 6-phosphate <=> L-Glutamate + D-Glucosamine 6-phosphate (R00768, EC 2.6.1.16). Catalysed by glutamine---fructose-6-phosphate transaminase (isomerizing): glmS (SeAg_B4086).
* L-Glutamine => 5-Phosphoribosylamine. 5-Phosphoribosylamine + Diphosphate + L-Glutamate <=> L-Glutamine + 5-Phospho-alpha-D-ribose 1-diphosphate + H2O (R01072, EC 2.4.2.14). Catalysed by amidophosphoribosyltransferase: purF (SeAg_B2504).
* (S)-1-Pyrroline-5-carboxylate <=> L-Glutamate. (S)-1-Pyrroline-5-carboxylate + NAD+ + 2 H2O <=> L-Glutamate + NADH + H+ (R00707, EC 1.2.1.88). Catalysed by RHH-type transcriptional regulator, proline utilization regulon repressor / proline dehydrogenase / delta 1-pyrroline-5-carboxylate dehydrogenase: SeAg_B1083.
* (S)-1-Pyrroline-5-carboxylate <=> L-Glutamate. (S)-1-Pyrroline-5-carboxylate + NADP+ + 2 H2O <=> L-Glutamate + NADPH + H+ (R00708, EC 1.2.1.88). Catalysed by RHH-type transcriptional regulator, proline utilization regulon repressor / proline dehydrogenase / delta 1-pyrroline-5-carboxylate dehydrogenase: SeAg_B1083.
* L-Alanine <=> Pyruvate. L-Alanine + 2-Oxoglutarate <=> Pyruvate + L-Glutamate (R00258, EC 2.6.1.2). Catalysed by alanine-synthesizing transaminase: SeAg_B2471.
* 2-Oxosuccinamate => Oxaloacetate. 2-Oxosuccinamate + H2O <=> Oxaloacetate + Ammonia (R00348, EC 3.5.1.3). Catalysed by omega-amidase: SeAg_B0342.
* L-Aspartate <=> Oxaloacetate. L-Aspartate + 2-Oxoglutarate <=> Oxaloacetate + L-Glutamate (R00355, EC 2.6.1.1). Catalysed by aspartate aminotransferase: aspC (SeAg_B1004).
* L-Aspartate => Oxaloacetate. L-Aspartate + H2O + Oxygen <=> Oxaloacetate + Ammonia + Hydrogen peroxide (R00357, EC 1.4.3.16). Catalysed by L-aspartate oxidase: nadB (SeAg_B2751).
* L-Aspartate => L-Asparagine. ATP + L-Aspartate + Ammonia <=> AMP + Diphosphate + L-Asparagine (R00483, EC 6.3.1.1). Catalysed by aspartate--ammonia ligase: asnA (SeAg_B4104).
* L-Asparagine => L-Aspartate. L-Asparagine + H2O <=> L-Aspartate + Ammonia (R00485, EC 3.5.1.1). Catalysed by L-asparaginase: ansA (SeAg_B1881), SeAg_B3269, SeAg_B3804; L-asparaginase / beta-aspartyl-peptidase: SeAg_B0888.
* L-Aspartate => Fumarate. L-Aspartate <=> Fumarate + Ammonia (R00490, EC 4.3.1.1). Catalysed by aspartate ammonia-lyase: aspA (SeAg_B4604).
* L-Aspartate <=> D-Aspartate (R00491, EC 5.1.1.13). Catalysed by aspartate racemase: SeAg_B4841.
* L-Aspartate <=> L-Asparagine. ATP + L-Aspartate + L-Glutamine + H2O <=> AMP + Diphosphate + L-Asparagine + L-Glutamate (R00578, EC 6.3.5.4). Catalysed by asparagine synthase (glutamine-hydrolysing): asnB (SeAg_B0727).
* L-Aspartate => N6-(1,2-Dicarboxyethyl)-AMP. GTP + IMP + L-Aspartate <=> GDP + Orthophosphate + N6-(1,2-Dicarboxyethyl)-AMP (R01135, EC 6.3.4.4). Catalysed by adenylosuccinate synthase: purA (SeAg_B4644).
* N6-(1,2-Dicarboxyethyl)-AMP => Fumarate. N6-(1,2-Dicarboxyethyl)-AMP <=> Fumarate + AMP (R01083, EC 4.3.2.2). Catalysed by adenylosuccinate lyase: purB (SeAg_B1952).
* L-Aspartate => N-Carbamoyl-L-aspartate. Carbamoyl phosphate + L-Aspartate <=> Orthophosphate + N-Carbamoyl-L-aspartate (R01397, EC 2.1.3.2). Catalysed by aspartate carbamoyltransferase catalytic subunit: pyrB (SeAg_B4744); aspartate carbamoyltransferase regulatory subunit: pyrI (SeAg_B4743).
* L-Aspartate => N-(L-Arginino)succinate. ATP + L-Citrulline + L-Aspartate <=> AMP + Diphosphate + N-(L-Arginino)succinate (R01954, EC 6.3.4.5). Catalysed by argininosuccinate synthase: argG (SeAg_B3479).
* N-(L-Arginino)succinate => Fumarate. N-(L-Arginino)succinate <=> Fumarate + L-Arginine (R01086, EC 4.3.2.1). Catalysed by argininosuccinate lyase: argH (SeAg_B4364).
